Benzoate degradation in Oligotropha carboxidovorans (strain ATCC 49405 / DSM 1227 / OM5)
Subsystem of Path2Models BMID000000142708, a genome-scale metabolic model of Oligotropha carboxidovorans (strain ATCC 49405 / DSM 1227 / OM5). It holds 11 reactions and 20 genes.
The model assigns no subsystems; reactions are grouped by the KEGG pathway of their KEGG reaction, so a group may be only a fragment of its pathway. Arrows are two-way because the pipeline did not curate directions.

1. Acetyl-CoA:acetyl-CoA C-acetyltransferase, EC 2.3.1.16, 2.3.1.9
   CoA + acetoacetyl-CoA(4-) ⇌ 2 acetyl-CoA(4-)  (intracellular)
   Genes: OCA5_c04030 or OCA5_c06900 or OCA5_c27460 or OCA5_c29670

2. acetaldehyde:NAD+ oxidoreductase (CoA-acetylating), EC 1.2.1.10
   H(+) + NADH(2-) + acetyl-CoA(4-) ⇌ CoA + acetaldehyde + NAD(+)  (intracellular)

3. R02601, EC 4.2.1.-, 4.2.1.80
   H2O + 2-Hydroxy-2,4-pentadienoate ⇌ 4-hydroxy-2-oxopentanoate  (intracellular)
   Genes: OCA5_c03450

4. (S)-3-Hydroxybutanoyl-CoA:NADP+ oxidoreductase, EC 1.1.1.157, 1.1.1.35
   H(+) + acetoacetyl-CoA(4-) + NADPH ⇌ (S)-3-hydroxybutanoyl-CoA(4-) + NADP(+)  (intracellular)
   Genes: OCA5_c31960 or OCA5_c27450

5. (S)-3-Hydroxybutanoyl-CoA hydro-lyase, EC 4.2.1.-, 4.2.1.116, 4.2.1.17, 4.2.1.55
   H2O + crotonoyl-CoA(4-) ⇌ (S)-3-hydroxybutanoyl-CoA(4-)  (intracellular)
   Genes: OCA5_c27450 or OCA5_c19600 or MetaCyc_GJPZ_1189_MONOMER or MetaCyc_GJPZ_1295_MONOMER or MetaCyc_GJPZ_1371_MONOMER or MetaCyc_GJPZ_1960_MONOMER

6. 2-Carboxy-2,5-dihydro-5-oxofuran-2-acetate lyase (decyclizing), EC 5.5.1.2
   H(+) + 3-carboxy-cis,cis-muconate(3-) ⇌ 2-(carboxylatomethyl)-5-oxo-2,5-dihydro-2-furoate(2-)  (intracellular)
   Genes: MetaCyc_GJPZ_2525_MONOMER

7. 4-Carboxymuconolactone carboxy-lyase, EC 4.1.1.44
   H(+) + 2-(carboxylatomethyl)-5-oxo-2,5-dihydro-2-furoate(2-) ⇌ CO(2) + 5-oxo-4,5-dihydro-2-furylacetate  (intracellular)
   Genes: OCA5_c27490 or MetaCyc_GJPZ_3013_MONOMER or MetaCyc_GJPZ_2749_MONOMER

8. 4-carboxymethylbut-3-en-4-olide enol-lactonohydrolase, EC 3.1.1.24
   H2O + 5-oxo-4,5-dihydro-2-furylacetate ⇌ H(+) + 3-oxoadipate  (intracellular)
   Genes: OCA5_c25060 or MetaCyc_GJPZ_2506_MONOMER

9. Glutaconyl-1-CoA carboxy-lyase, EC 1.3.8.6, 4.1.1.70
   H(+) + trans-glutaconyl-CoA ⇌ CO(2) + crotonoyl-CoA(4-)  (intracellular)
   Genes: MetaCyc_GJPZ_1163_MONOMER

10. Protocatechuate:oxygen 3,4-oxidoreductase (decyclizing), EC 1.13.11.3
   2 H(+) + 3-carboxy-cis,cis-muconate(3-) ⇌ 3,4-dihydroxybenzoate + dioxygen  (intracellular)

11. R03966, EC 5.3.2.-, 5.3.2.6
   (3E)-2-oxohex-3-enedioate ⇌ (3E)-2-oxohex-3-enedioate  (intracellular)
   Genes: OCA5_c08920

Genes: OCA5_c27450, OCA5_c19600, MetaCyc_GJPZ_1189_MONOMER, MetaCyc_GJPZ_1295_MONOMER, MetaCyc_GJPZ_1371_MONOMER, MetaCyc_GJPZ_1960_MONOMER, OCA5_c04030, OCA5_c06900, OCA5_c27460, OCA5_c29670, OCA5_c03450, OCA5_c27490, MetaCyc_GJPZ_3013_MONOMER, MetaCyc_GJPZ_2749_MONOMER, OCA5_c31960, OCA5_c25060, MetaCyc_GJPZ_2506_MONOMER, OCA5_c08920, MetaCyc_GJPZ_2525_MONOMER, MetaCyc_GJPZ_1163_MONOMER